Biosynthesis of vancomycin group antibiotics in Geobacillus thermoglucosidasius (strain C56-YS93)
Subsystem of Path2Models BMID000000141669, a genome-scale metabolic model of Geobacillus thermoglucosidasius (strain C56-YS93). It holds 1 reaction and 2 genes.
The model assigns no subsystems; reactions are grouped by the KEGG pathway of their KEGG reaction, so a group may be only a fragment of its pathway. Arrows are two-way because the pipeline did not curate directions.

- H2O + dTDP-4-dehydro-6-deoxy-alpha-D-glucose <=> dTDP-alpha-D-glucose in the intracellular. dTDPglucose 4,6-hydro-lyase (EC 4.2.1.46), encoded by Geoth_0303 or MetaCyc_GHH3_322_MONOMER.